C5-Branched dibasic acid metabolism - Lysinibacillus sp. BS3
KEGG pathway lyi00660
Organism: Lysinibacillus sp. BS3 (Prokaryotes > Bacteria > Bacilli > Lysinibacillus)
Projected from a reference pathway through KEGG orthologs, so not all of it need apply to this organism.
Only part of this genome's gene assignments is listed here.
Class: Metabolism > Carbohydrate metabolism

Reactions
* Itaconate <=> Itaconyl-CoA. ATP + Itaconate + CoA <=> ADP + Orthophosphate + Itaconyl-CoA (R02404, EC 6.2.1.5). Catalysed by succinyl-CoA synthetase alpha subunit: sucD (AAJG31_08505); succinyl-CoA synthetase beta subunit: sucC (AAJG31_08510).
